BIN_10 (joshamilton/Hamilton_acI_2017): Glycerophospholipid metabolism
Organism: an organism or community that the file does not name
4 reactions and 2 genes.
The model file names no subsystems; reactions are grouped by the subsystem or pathway that their identifiers have in BiGG, VMH, KEGG or MetaCyc, so a group may be only a fragment of its pathway.

1. sn-Glycero-3-phosphoethanolamine glycerophosphohydrolase (rxn01073_c), EC 3.1.4.2, 3.1.4.46
   Glycerophosphoethanolamine => Glycerol-3-phosphate + Aminoethanol  (cytosol)
   Genes: BIN_10_CDS_1691

2. sn-Glycerol-3-phosphate:NADP+ 2-oxidoreductase (rxn00612_c), EC 1.1.1.94
   Glycerol-3-phosphate <=> Glycerone-phosphate  (cytosol)
   Genes: BIN_10_CDS_1741

3. sn-Glycerol-3-phosphate:NAD+ 2-oxidoreductase (rxn00611_c), EC 1.1.1.8, 1.1.1.94
   Glycerol-3-phosphate <=> Glycerone-phosphate  (cytosol)
   Genes: BIN_10_CDS_1741

4. sn-Glycero-3-phosphocholine glycerophosphohydrolase (rxn00758_c), EC 3.1.4.2, 3.1.4.46
   Glycerophosphocholine => Glycerol-3-phosphate + Choline  (cytosol)
   Genes: BIN_10_CDS_1691